Path2Models BMID000000141461: Glycerolipid metabolism
Organism: Desulfovibrio africanus str. Walvis Bay
3 reactions and 5 genes.
The model assigns no subsystems; reactions are grouped by the KEGG pathway of their KEGG reaction, so a group may be only a fragment of its pathway. Arrows are two-way because the pipeline did not curate directions.

1. ATP:(R)-glycerate 3-phosphotransferase (MNXR2756_i), EC 2.7.1.31
   H(+) + 3-phospho-D-glycerate + ADP ⇌ D-glycerate + ATP  (intracellular)
   Genes: Desaf_1288
   KEGG R01514

2. acyl-CoA:1-acyl-sn-glycerol-3-phosphate 2-O-acyltransferase (MNXR7806_i), EC 2.3.1.51
   a 1,2-diacylglycerol-3-phosphate + CoA ⇌ 1-acyl-sn-glycerol 3-phosphate + acyl-CoA  (intracellular)
   Genes: Desaf_2806 or Desaf_3667
   KEGG R02241

3. acyl-CoA:sn-glycerol-3-phosphate 1-O-acyltransferase (MNXR6027_i), EC 2.3.1.15
   CoA + 1-acyl-sn-glycerol 3-phosphate ⇌ acyl-CoA + sn-glycerol 3-phosphate(2-)  (intracellular)
   Genes: Desaf_1852 or Desaf_2351
   KEGG R00851